# Cardiolipin Biosynthesis CL(a-13:0/a-15:0/a-17:0/i-22:0) (SMP0044037, PW044941)

Organism: Homo sapiens
Category: Disease

## Description
Cardiolipin (CL) is an important component of the inner mitochondrial membrane where it constitutes about 20% of the total lipid composition. It is essential for the optimal function of numerous enzymes that are involved in mitochondrial energy metabolism. (Wikipedia) Cardiolipin biosynthesis occurs mainly in the mitochondria, but there also exists an alternative synthesis route for CDP-diacylglycerol that takes place in the endoplasmic reticulum. This second route may supplement this pathway. All membrane-localized enzymes are coloured dark green in the image. First, dihydroxyacetone phosphate (or glycerone phosphate) from glycolysis is used by the cytosolic enzyme glycerol-3-phosphate dehydrogenase [NAD(+)] to synthesize sn-glycerol 3-phosphate. Second, the mitochondrial outer membrane enzyme glycerol-3-phosphate acyltransferase esterifies an acyl-group to the sn-1 position of sn-glycerol 3-phosphate to form 1-acyl-sn-glycerol 3-phosphate (lysophosphatidic acid or LPA). Third, the enzyme 1-acyl-sn-glycerol-3-phosphate acyltransferase converts LPA into phosphatidic acid (PA or 1,2-diacyl-sn-glycerol 3-phosphate) by esterifying an acyl-group to the sn-2 position of the glycerol backbone. PA is then transferred to the inner mitochondrial membrane to continue cardiolipin synthesis. Fourth, magnesium-dependent phosphatidate cytidylyltransferase catalyzes the conversion of PA into CDP-diacylglycerol. Fifth, CDP-diacylglycerol--glycerol-3-phosphate 3-phosphatidyltransferase synthesizes phosphatidylglycerophosphate (PGP). Sixth, phosphatidylglycerophosphatase and protein-tyrosine phosphatase dephosphorylates PGP to form phosphatidylglycerol (PG). Last, cardiolipin synthase catalyzes the synthesis of cardiolipin by transferring a phosphatidyl group from a second CDP-diacylglycerol to PG. It requires a divalent metal cation cofactor. Newly synthesized cardiolipins undergo remodeling, a process carried out by the enzyme tafazzin. A mutated tafazzin gene disrupts this post-synthetic remodeling and causes Barth syndrome (BTHS), an X-linked human disease (PMID: 16973164). BTHS patients seem to lack acyl specificity and consequently, many potential cardiolipin species can exist (PMID: 16226238).

## Steps
1. NADH + Dihydroxyacetone phosphate + Hydrogen Ion => NAD + Glycerol 3-phosphate; catalyst: Glycerol-3-phosphate dehydrogenase [NAD(+)], cytoplasmic (GPD1)
2. Anteisotridecanoyl-CoA + Glycerol 3-phosphate => Coenzyme A + LPA(a-13:0/0:0); catalyst: Glycerol-3-phosphate acyltransferase 1, mitochondrial (GPAM)
3. Anteisopentadecanoyl-CoA + LPA(a-13:0/0:0) => Coenzyme A + PA(a-13:0/a-15:0); catalyst: 1-acyl-sn-glycerol-3-phosphate acyltransferase epsilon (AGPAT5)
4. Cytidine triphosphate + PA(a-13:0/a-15:0) => CDP-DG(a-13:0/a-15:0) + Pyrophosphate; catalyst: Phosphatidate cytidylyltransferase 2 (CDS2); EC 2.7.7.41
5. CDP-DG(a-13:0/a-15:0) + Glycerol 3-phosphate => Cytidine monophosphate + PGP(a-13:0/a-15:0); catalyst: CDP-diacylglycerol--glycerol-3-phosphate 3-phosphatidyltransferase, mitochondrial (PGS1); EC 2.7.8.5
6. Water + PGP(a-13:0/a-15:0) => PG(a-13:0/a-15:0) + Phosphate; catalyst: Phosphatidylglycerophosphatase and protein-tyrosine phosphatase 1 (PTPMT1)
7. PG(a-13:0/a-15:0) + CDP-DG(a-17:0/i-22:0) => Cytidine monophosphate + CL(a-13:0/a-15:0/a-17:0/i-22:0); catalyst: Cardiolipin synthase (CRLS1)

## Linked pathways
Glycolysis via Dihydroxyacetone phosphate

## Proteins
Phosphatidate cytidylyltransferase 2 (CDS2, O95674); Cardiolipin synthase (CRLS1, Q9UJA2); CDP-diacylglycerol--glycerol-3-phosphate 3-phosphatidyltransferase, mitochondrial (PGS1, Q32NB8); Glycerol-3-phosphate acyltransferase 1, mitochondrial (GPAM, Q9HCL2); Glycerol-3-phosphate dehydrogenase [NAD(+)], cytoplasmic (GPD1, P21695); Phosphatidylglycerophosphatase and protein-tyrosine phosphatase 1 (PTPMT1, Q8WUK0); 1-acyl-sn-glycerol-3-phosphate acyltransferase epsilon (AGPAT5, Q9NUQ2)

## Metabolites
Anteisopentadecanoyl-CoA; Anteisotridecanoyl-CoA; CDP-DG(a-13:0/a-15:0); CDP-DG(a-17:0/i-22:0); CL(a-13:0/a-15:0/a-17:0/i-22:0); Coenzyme A; Cytidine monophosphate; Cytidine triphosphate; Dihydroxyacetone phosphate; Glycerol 3-phosphate; Hydrogen Ion; LPA(a-13:0/0:0); NAD; NADH; PA(a-13:0/a-15:0); PG(a-13:0/a-15:0); PGP(a-13:0/a-15:0); Phosphate; Pyrophosphate; Water

## References
PMID 16678169, PMID 21173190, PMID 22409430, PMID 18238778, PMID 16460752, PMID 24549054, PMID 7772607, PMID 14702039, PMID 17974005